AGORA2 Enterococcus faecalis Merz204: Pentose phosphate pathway
Organism: Enterococcus faecalis Merz204
22 reactions and 19 genes.

- ATP + 2-deoxy-D-ribose -> 2-deoxy-D-ribose 5-phosphate(2-) + ADP + H+ in the cytosol. Deoxyribokinase (EC 2.7.1.15), encoded by WU7_RS15995.
- 2-deoxy-D-ribose 5-phosphate(2-) <-> Acetaldehyde + Glyceraldehyde 3-phosphate in the cytosol. 2-Deoxy-D-ribose-5-phosphate acetaldehyde-lyase (EC 4.1.2.4), encoded by WU7_RS04350.
- alpha-D-Ribose 5-phosphate + D-xylulose 5-phosphate(2-) <-> Glyceraldehyde 3-phosphate + Sedoheptulose 7-phosphate in the cytosol. Transketolase (EC 2.2.1.1), encoded by 1169249.3.1496_42.peg.
- D-Erythrose 4-phosphate + D-xylulose 5-phosphate(2-) <-> D-Fructose 6-phosphate + Glyceraldehyde 3-phosphate in the cytosol. Transketolase (EC 2.2.1.1), encoded by 1169249.3.1496_42.peg.
- ATP + Sedoheptulose 7-phosphate -> ADP + H+ + Sedoheptulose 1,7-bisphosphate in the cytosol. ATPSedoheptulose 7-phosphate 1-phosphotransferase (EC 2.7.1.11), encoded by WU7_RS08605.
- Sedoheptulose 1,7-bisphosphate <-> Dihydroxyacetone phosphate + D-Erythrose 4-phosphate in the cytosol. Sedoheptulose 1,7-bisphosphate D-glyceraldehyde-3-phosphate-lyase (EC 4.1.2.13), encoded by WU7_RS09275.
- 2-Deoxy-D-ribose 1-phosphate <-> 2-deoxy-D-ribose 5-phosphate(2-) in the cytosol. 2-Deoxy-D-Ribose 1-Phosphate 1, 5-Phosphomutase Ec:5.4.2.7, encoded by WU7_RS04390.
- D-Glucose 6-phosphate + NADP+ -> 6-phospho-D-glucono-1,5-lactone + H+ + NADPH in the cytosol. glucose 6-phosphate dehydrogenase, encoded by WU7_RS08405.
- 6-phospho-D-glucono-1,5-lactone + H2O -> 6-Phospho-D-gluconate + H+ in the cytosol. 6-Phosphogluconolactonase (EC 3.1.1.31), encoded by 1169249.3.1764_32.peg.
- 6-Phospho-D-gluconate -> 2-Dehydro-3-deoxy-D-gluconate 6-phosphate + H2O in the cytosol. 6-phosphogluconate dehydratase (EC 4.2.1.12), no gene assigned.
- 2-Dehydro-3-deoxy-D-gluconate 6-phosphate -> Glyceraldehyde 3-phosphate + Pyruvate in the cytosol. 2-dehydro-3-deoxy-phosphogluconate aldolase (EC 4.1.2.14), no gene assigned.
- 6-Phospho-D-gluconate + NADP+ -> CO2 + NADPH + D-ribulose 5-phosphate(2-) in the cytosol. Phosphogluconate Dehydrogenase (EC 1.1.1.351, 1.1.1.44), encoded by 1169249.3.1040_18.peg or 1169249.3.2705_18.peg.
- D-ribulose 5-phosphate(2-) <-> D-xylulose 5-phosphate(2-) in the cytosol. Ribulose 5-Phosphate 3-Epimerase (EC 5.1.3.1), encoded by WU7_RS17040 or WU7_RS10695.
- alpha-D-Ribose 5-phosphate <-> D-ribulose 5-phosphate(2-) in the cytosol. Ribose-5-Phosphate Isomerase (EC 5.3.1.6), encoded by 1169249.3.213_39.peg.
- D-glucose [extracellular space] + H2O [extracellular space] + Ubiquinone-8 [cytosol] -> D-gluconate [extracellular space] + H+ [extracellular space] + Ubiquinol-8 [cytosol]. Glucose dehydrogenase (ubiquinone-8 as acceptor), no gene assigned.
- D-gluconate -> 2-Dehydro-3-deoxy-D-gluconate + H2O in the cytosol. Gluconate dehydratase (EC 4.2.1.39), encoded by WU7_RS06295.
- ATP + D-gluconate -> 6-Phospho-D-gluconate + ADP + H+ in the cytosol. gluconokinase (EC 2.7.1.12), encoded by WU7_RS17520.
- beta D-glucose + NAD+ <-> Gluconolactone + H+ + NADH in the cytosol. beta-D-Glucose:NAD+ 1-oxoreductase (EC 1.1.1.47), encoded by 1169249.3.128_16.peg or 1169249.3.1989_16.peg.
- beta D-glucose + NADP+ <-> Gluconolactone + H+ + NADPH in the cytosol. beta-D-Glucose:NADP+ 1-oxoreductase (EC 1.1.1.47), encoded by 1169249.3.128_16.peg or 1169249.3.1989_16.peg.
- alpha-D-Ribose 1-phosphate <-> alpha-D-Ribose 5-phosphate in the cytosol. Phosphopentomutase (EC 5.4.2.-, 5.4.2.2, 5.4.2.7), encoded by WU7_RS04390.
- ATP + alpha-D-Ribose 5-phosphate <-> AMP + H+ + 5-Phospho-alpha-D-ribose 1-diphosphate in the cytosol. Phosphoribosylpyrophosphate Synthetase (EC 2.7.6.1), encoded by WU7_RS12825 or WU7_RS17240.
- ATP + D-ribose -> ADP + H+ + alpha-D-Ribose 5-phosphate in the cytosol. Ribokinase (EC 2.7.1.15), encoded by WU7_RS15995.

Genes: WU7_RS15995, WU7_RS04350, WU7_RS09275, WU7_RS08405, WU7_RS06295, 1169249.3.1040_18.peg, 1169249.3.2705_18.peg, WU7_RS17520, 1169249.3.128_16.peg, 1169249.3.1989_16.peg, WU7_RS08605, 1169249.3.1764_32.peg, WU7_RS04390, WU7_RS12825, WU7_RS17240, WU7_RS17040, WU7_RS10695, 1169249.3.213_39.peg, 1169249.3.1496_42.peg